One subsystem of AGORA2 Yersinia enterocolitica FORC 002, a genome-scale metabolic model of Yersinia enterocolitica FORC 002, version 2.01: 4 reactions and 4 genes.

- (S)-3-hydroxybutanoyl-CoA(4-) <=> (R)-3-hydroxybutanoyl-CoA(4-) in the cytosol. (S)-3-Hydroxybutanoyl-coa[c] 3-epimerase (EC 5.1.2.3), encoded by Yersinia_enterocolitica_FORC_002__.RAST.CDS.2994 or Yersinia_enterocolitica_FORC_002__.RAST.CDS.285.
- (S)-2-Acetolactate + H+ => (R)-Acetoin + CO2 in the cytosol. acetolactate decarboxylase (EC 4.1.1.5), encoded by Yersinia_enterocolitica_FORC_002__.RAST.CDS.4216.
- crotonoyl-CoA(4-) + H+ + NADH <=> Butanoyl-CoA + NAD+ in the cytosol. acyl-CoA dehydrogenase (butanoyl-CoA) (EC 1.3.8.1), encoded by Yersinia_enterocolitica_FORC_002__.RAST.CDS.987.
- H+ + trans-Hex-2-enoyl-CoA + NADH <=> Hexanoyl-CoA (n-C6:0CoA) + NAD+ in the cytosol. acyl-CoA dehydrogenase (hexanoyl-CoA) (EC 1.3.8.1), encoded by Yersinia_enterocolitica_FORC_002__.RAST.CDS.987.

Subsystem: Butanoate metabolism